pyruvate fermentation to butanoate in an organism or community that the file does not name
Subsystem of Prokaryote_Universal (emmamglass/reconstructor), a genome-scale metabolic model of an organism or community that the file does not name. It holds 4 reactions.
The model file names no subsystems; reactions are grouped by the subsystem or pathway that their identifiers have in BiGG, VMH, KEGG or MetaCyc, so a group may be only a fragment of its pathway.

reaction | equation | compartment | EC | gene rule | PMID
Short-Chain Acyl-Coenzyme A Dehydrogenase | H+ + Butyryl-CoA + ETF-Oxidized ⇌ Crotonyl-CoA + ETF-Reduced | cytosol | 1.3.8.1 | - | -
rxn43619_c | 2 NAD + Butyryl-CoA + 2 Reduced-ferredoxins ⇌ 2 NADH + Crotonyl-CoA + 2 Oxidized-ferredoxins | cytosol | 1.3.1.109 | - | -
pyruvate oxidoreductase | CoA + Pyruvate + Oxidized-ferredoxins ⇌ CO2 + Acetyl-CoA + H+ + Reduced-ferredoxins | cytosol | 1.2.7.1 | - | -
rxn45876_c | CoA + Pyruvate + 2 Oxidized-ferredoxins ⇌ CO2 + Acetyl-CoA + H+ + 2 Reduced-ferredoxins | cytosol | - | - | -